AGORA2 Streptococcus mutans TCI 82: Pyruvate metabolism
Organism: Streptococcus mutans TCI 82
17 reactions and 29 genes.

- Acetate + ATP <=> Acetyl phosphate + ADP in the cytosol. acetate kinase (EC 2.7.2.1), encoded by K5E_RS0108915 or WP_019319407.1 or I6L88_RS00060 or K5E_RS0105900.
- Acetyl-CoA + phosphate <=> Acetyl phosphate + CoA in the cytosol. phosphotransacetylase (EC 2.3.1.8), encoded by K5E_RS0104695 or pta.
- (R)-Acetoin + NAD+ => Diacetyl + H+ + NADH in the cytosol. acetoin dehydrogenase (EC 1.1.1.5), encoded by K5E_RS0106010.
- (R)-Acetoin <=> (S)-Acetoin in the cytosol. (R)-Acetoin racemase, encoded by K5E_RS0101545 or WP_002264901.1.
- D-Glyceraldehyde + H+ + NADH <=> Glycerol + NAD+ in the cytosol. alcohol dehydrogenase (glycerol) (EC 1.1.1.1), encoded by K5E_RS0100695 or K5E_RS0108430.
- L-lactate => Acetaldehyde + Formate in the cytosol. S lactate acetaldehyde lyase formate forming, encoded by K5E_RS0105065.
- Acetaldehyde + CoA + NAD+ <=> Acetyl-CoA + H+ + NADH in the cytosol. acetaldehyde dehydrogenase (acetylating) (EC 1.2.1.10), encoded by K5E_RS0100695.
- Acetyl-CoA + Carboxybiotin-carboxyl-carrier protein => Holocarboxylase (biotin covalent bound to Lys residue of apoC) + Malonyl-CoA in the cytosol. Acetyl-CoA:carbon-dioxide ligase (ADP-forming) (EC 6.4.1.2), encoded by K5E_RS0107825 and K5E_RS0107830.
- 2 Ferricytochrome c + L-lactate => 2 Ferrocytochrome C + 2 H+ + Pyruvate in the cytosol. L-Lactate dehydrogenase, irreversible, encoded by I6L88_RS03870 or K5E_RS0105025.
- 2-Oxobutanoate + H+ + Pyruvate => (S)-2-Aceto-2-hydroxybutanoate + CO2 in the cytosol. 2-aceto-2-hydroxybutanoate synthase (EC 2.2.1.6), encoded by WP_019322873.1 or WP_002263092.1.
- CoA + Pyruvate => Acetyl-CoA + Formate in the cytosol. pyruvate formate lyase (EC 2.3.1.54), encoded by (K5E_RS0101775 or K5E_RS0102190) or (K5E_RS0107635 or K5E_RS0102180).
- L-lactate + Ubiquinone-8 => Pyruvate + Ubiquinol-8 in the cytosol. L-Lactate dehydrogenase (ubiquinone) (EC 1.1.2.3), encoded by K5E_RS0105025 or I6L88_RS03870.
- L-lactate + Menaquinone 8 => Menaquinol 8 + Pyruvate in the cytosol. L-Lactate dehydrogenase (menaquinone) (EC 1.1.2.3), encoded by I6L88_RS03870 or K5E_RS0105025.
- H+ + Oxaloacetate + phosphate <=> CO2 + H2O + Phosphoenolpyruvate in the cytosol. phosphoenolpyruvate carboxylase, reversible (EC 4.1.1.31), encoded by K5E_RS0103200 or WP_002263316.1.
- Acetate + Diphosphate => Acetyl phosphate + phosphate in the cytosol. Pyrophosphate:acetate phosphotransferase, encoded by K5E_RS0101140 or arcC.
- H2O + (R)-S-lactoylglutathionate(1-) => Reduced glutathione + H+ + D-lactate in the cytosol. Hydroxyacylglutathione Hydrolase (EC 3.1.2.6), encoded by K5E_RS0106015.
- Reduced glutathione + methylglyoxal => (R)-S-lactoylglutathionate(1-) in the cytosol. Lactoylglutathione Lyase (EC 4.4.1.5), encoded by K5E_RS0107210 or WP_002262786.1.